fatty acid biosynthesis initiation I in an organism or community that the file does not name
Subsystem of Cecum.out.p_ctg.gfa.seq.fa.len.circular.fa.120 (ParkinsonLab/ChickenGIT_modeling), a genome-scale metabolic model of an organism or community that the file does not name. It holds 12 reactions and 6 genes.

1. Acetyl-CoA carbon-dioxide ligase (rxn05321_c0), EC 2.1.3.15
   Acetyl-CoA + carboxybiotin → Malonyl-CoA + BIOT  (cytosol)
   Genes: Cecum_out_p_ctg_gfa_seq_fa_len_circular__191490_190693 and Cecum_out_p_ctg_gfa_seq_fa_len_circular__192324_191533

2. Malonyl-CoA:[acyl-carrier-protein] S-malonyltransferase (rxn05465_c0), EC 2.3.1.39
   Malonyl-CoA + ACP → CoA + Malonyl-acyl-carrierprotein-  (cytosol)
   Genes: Cecum_out_p_ctg_gfa_seq_fa_len_circular__197535_196606 or Cecum_out_p_ctg_gfa_seq_fa_len_circular__73314_72046

3. Octanoyl-[acyl-carrier protein]:malonyl-[acyl-carrier-protein] C-acyltransferase (decarboxylating) (rxn05343_c0), EC 2.3.1.179, 2.3.1.41
   H+ + Octanoyl-ACP + Malonyl-acyl-carrierprotein- → CO2 + 3-oxodecanoyl-acp + ACP  (cytosol)
   Genes: Cecum_out_p_ctg_gfa_seq_fa_len_circular__195841_194612 or Cecum_out_p_ctg_gfa_seq_fa_len_circular__198476_197550 or Cecum_out_p_ctg_gfa_seq_fa_len_circular__73314_72046

4. acetyl-CoA:[acyl-carrier-protein] S-acetyltransferase (rxn05349_c0), EC 2.3.1.85, 2.3.1.86
   Acetyl-CoA + ACP ⇌ CoA + Acetyl-ACP  (cytosol)
   Genes: Cecum_out_p_ctg_gfa_seq_fa_len_circular__198476_197550 or Cecum_out_p_ctg_gfa_seq_fa_len_circular__73314_72046

5. Acyl-[acyl-carrier-protein]:malonyl-[acyl-carrier-protein] C-acyltransferase (decarboxylating) (rxn05347_c0), EC 2.3.1.179, 2.3.1.41
   H+ + Malonyl-acyl-carrierprotein- + Acetyl-ACP → CO2 + Acetoacetyl-ACP + ACP  (cytosol)
   Genes: Cecum_out_p_ctg_gfa_seq_fa_len_circular__195841_194612 or Cecum_out_p_ctg_gfa_seq_fa_len_circular__198476_197550 or Cecum_out_p_ctg_gfa_seq_fa_len_circular__73314_72046

6. Tetradecanoyl-[acyl-carrier protein]:malonyl-[acyl-carrier-protein] C-acyltransferase (decarboxylating) (rxn05344_c0), EC 2.3.1.179, 2.3.1.41
   H+ + Myristoyl-ACP + Malonyl-acyl-carrierprotein- → CO2 + 3-oxohexadecanoyl-acp + ACP  (cytosol)
   Genes: Cecum_out_p_ctg_gfa_seq_fa_len_circular__195841_194612 or Cecum_out_p_ctg_gfa_seq_fa_len_circular__198476_197550 or Cecum_out_p_ctg_gfa_seq_fa_len_circular__73314_72046

7. dodecanoyl-[acyl-carrier-protein]:malonyl-[acyl-carrier-protein] C-acyltransferase (decarboxylating) (rxn05345_c0), EC 2.3.1.179, 2.3.1.41
   H+ + Dodecanoyl-ACP + Malonyl-acyl-carrierprotein- → CO2 + 3-oxotetradecanoyl-acp + ACP  (cytosol)
   Genes: Cecum_out_p_ctg_gfa_seq_fa_len_circular__195841_194612 or Cecum_out_p_ctg_gfa_seq_fa_len_circular__198476_197550 or Cecum_out_p_ctg_gfa_seq_fa_len_circular__73314_72046

8. butyryl-[acyl-carrier protein]:malonyl-[acyl-carrier-protein] C-acyltransferase (decarboxylating) (rxn05346_c0), EC 2.3.1.179, 2.3.1.41
   H+ + Butyryl-ACP + Malonyl-acyl-carrierprotein- → CO2 + 3-Oxohexanoyl-[acp] + ACP  (cytosol)
   Genes: Cecum_out_p_ctg_gfa_seq_fa_len_circular__195841_194612 or Cecum_out_p_ctg_gfa_seq_fa_len_circular__198476_197550 or Cecum_out_p_ctg_gfa_seq_fa_len_circular__73314_72046

9. Decanoyl-[acyl-carrier protein]:malonyl-[acyl-carrier-protein] C-acyltransferase (decarboxylating) (rxn05348_c0), EC 2.3.1.179, 2.3.1.41
   H+ + Decanoyl-ACP + Malonyl-acyl-carrierprotein- → CO2 + 3-oxododecanoyl-acp + ACP  (cytosol)
   Genes: Cecum_out_p_ctg_gfa_seq_fa_len_circular__195841_194612 or Cecum_out_p_ctg_gfa_seq_fa_len_circular__198476_197550 or Cecum_out_p_ctg_gfa_seq_fa_len_circular__73314_72046

10. hexanoyl-[acyl-carrier protein]:malonyl-[acyl-carrier-protein] C-acyltransferase (decarboxylating) (rxn05350_c0), EC 2.3.1.179, 2.3.1.41
   H+ + Hexanoyl-ACP + Malonyl-acyl-carrierprotein- → CO2 + 3-oxooctanoyl-acp + ACP  (cytosol)
   Genes: Cecum_out_p_ctg_gfa_seq_fa_len_circular__195841_194612 or Cecum_out_p_ctg_gfa_seq_fa_len_circular__198476_197550 or Cecum_out_p_ctg_gfa_seq_fa_len_circular__73314_72046

11. beta-ketoacyl-ACP synthase (2) (rxn08766_c0), EC 2.3.1.180
   H+ + Acetyl-CoA + Malonyl-acyl-carrierprotein- → CoA + CO2 + Acetoacetyl-ACP  (cytosol)
   Genes: Cecum_out_p_ctg_gfa_seq_fa_len_circular__198476_197550

12. Acetyl-CoA:carbon-dioxide ligase (ADP-forming) (rxn06673_c0), EC 2.1.3.15
   Acetyl-CoA + Carboxybiotin-carboxyl-carrier protein → Malonyl-CoA + Holo-[carboxylase]  (cytosol)
   Genes: Cecum_out_p_ctg_gfa_seq_fa_len_circular__191490_190693 and Cecum_out_p_ctg_gfa_seq_fa_len_circular__192324_191533

Genes: Cecum_out_p_ctg_gfa_seq_fa_len_circular__191490_190693, Cecum_out_p_ctg_gfa_seq_fa_len_circular__192324_191533, Cecum_out_p_ctg_gfa_seq_fa_len_circular__195841_194612, Cecum_out_p_ctg_gfa_seq_fa_len_circular__198476_197550, Cecum_out_p_ctg_gfa_seq_fa_len_circular__73314_72046, Cecum_out_p_ctg_gfa_seq_fa_len_circular__197535_196606